Nucleotide metabolism - Variibacter gotjawalensis
KEGG pathway vgo01232
Organism: Variibacter gotjawalensis (Prokaryotes > Bacteria > Alphaproteobacteria > Variibacter)
Genes are placed on KEGG's reference pathway by orthology. The organism may not use every step.
Class: Pathway map

Deoxyribonucleotide biosynthesis, ADP/GDP/CDP/UDP => dATP/dGTP/dCTP/dUTP (module M00053, complete in this genome):
(1) ADP => dADP. dADP + Thioredoxin disulfide + H2O <=> Thioredoxin + ADP (R02017, EC 1.17.4.1). Catalysed by ribonucleoside-diphosphate reductase alpha chain: nrdJ (GJW-30_1_03443), nrdA (GJW-30_1_04380); ribonucleoside-diphosphate reductase beta chain: nrdB (GJW-30_1_04379).
(2) dADP <=> dATP. ATP + dADP <=> ADP + dATP (R01137, EC 2.7.4.6). Catalysed by nucleoside-diphosphate kinase: ndk (GJW-30_1_03501).
(3) New starting compound: GDP => dGDP. dGDP + Thioredoxin disulfide + H2O <=> GDP + Thioredoxin (R02019, EC 1.17.4.1). Catalysed by ribonucleoside-diphosphate reductase alpha chain: nrdJ, nrdA; ribonucleoside-diphosphate reductase beta chain: nrdB.
(4) dGDP <=> dGTP. ATP + dGDP <=> ADP + dGTP (R01857, EC 2.7.4.6). Catalysed by nucleoside-diphosphate kinase: ndk.
(5) New starting compound: CDP => dCDP. dCDP + Thioredoxin disulfide + H2O <=> Thioredoxin + CDP (R02024, EC 1.17.4.1). Catalysed by ribonucleoside-diphosphate reductase alpha chain: nrdJ, nrdA; ribonucleoside-diphosphate reductase beta chain: nrdB.
(6) dCDP <=> dCTP. ATP + dCDP <=> ADP + dCTP (R02326, EC 2.7.4.6). Catalysed by nucleoside-diphosphate kinase: ndk.
(7) New starting compound: UDP <=> dUDP. dUDP + Thioredoxin disulfide + H2O <=> Thioredoxin + UDP (R02018, EC 1.17.4.1). Catalysed by ribonucleoside-diphosphate reductase alpha chain: nrdJ, nrdA; ribonucleoside-diphosphate reductase beta chain: nrdB.
(8) dUDP <=> dUTP. ATP + dUDP <=> ADP + dUTP (R02331, EC 2.7.4.6). Catalysed by nucleoside-diphosphate kinase: ndk.

Pyrimidine deoxyribonucleotide biosynthesis, UDP => dTTP (module M00938, complete in this genome):
(1) UDP <=> dUDP. Reaction R02018 (nrdJ, nrdA, nrdB), as in step 7 of module M00053.
(2) dUDP <=> dUTP. Reaction R02331 (ndk), as in step 8 of module M00053.
(3) dUTP => dUMP. dUTP + H2O <=> dUMP + Diphosphate (R02100, EC 3.6.1.23). Catalysed by dUTP diphosphatase: dut (GJW-30_1_04293).
(4) dUMP => dTMP. dUMP + 5,10-Methylenetetrahydrofolate <=> Dihydrofolate + dTMP (R02101, EC 2.1.1.45). Catalysed by thymidylate synthase: thyA (GJW-30_1_01881).
(5) dTMP => dTDP. ATP + dTMP <=> ADP + dTDP (R02094, EC 2.7.4.9). Catalysed by dTMP kinase: tmk (GJW-30_1_03015).
(6) dTDP <=> dTTP. ATP + dTDP <=> ADP + dTTP (R02093, EC 2.7.4.6). Catalysed by nucleoside-diphosphate kinase: ndk.

Guanine ribonucleotide biosynthesis, IMP => GDP,GTP (module M00050, complete in this genome):
(1) IMP => Xanthosine 5'-phosphate. IMP + NAD+ + H2O <=> Xanthosine 5'-phosphate + NADH + H+ (R01130, EC 1.1.1.205). Catalysed by IMP dehydrogenase: guaB (GJW-30_1_03343).
(2) Xanthosine 5'-phosphate => GMP. ATP + Xanthosine 5'-phosphate + Ammonia <=> AMP + Diphosphate + GMP (R01230, EC 6.3.5.2). Catalysed by GMP synthase (glutamine-hydrolysing): GJW-30_1_00336, guaA (GJW-30_1_03338). Alternatively: ATP + Xanthosine 5'-phosphate + L-Glutamine + H2O <=> AMP + Diphosphate + GMP + L-Glutamate (R01231, EC 6.3.5.2). Catalysed by GMP synthase (glutamine-hydrolysing): GJW-30_1_00336, guaA.
(3) GMP <=> GDP. ATP + GMP <=> ADP + GDP (R00332, EC 2.7.4.8). Catalysed by guanylate kinase: gmk (GJW-30_1_03519).
(4) GDP <=> GTP. ATP + GDP <=> ADP + GTP (R00330, EC 2.7.4.6). Catalysed by nucleoside-diphosphate kinase: ndk.

Pyrimidine ribonucleotide biosynthesis, UMP => UDP/UTP,CDP/CTP (module M00052, complete in this genome):
(1) UMP <=> UDP. ATP + UMP <=> ADP + UDP (R00158, EC 2.7.4.22). Catalysed by uridylate kinase: pyrH (GJW-30_1_02809).
(2) UDP <=> UTP. ATP + UDP <=> ADP + UTP (R00156, EC 2.7.4.6). Catalysed by nucleoside-diphosphate kinase: ndk.
(3) UTP => CTP. ATP + UTP + Ammonia <=> ADP + Orthophosphate + CTP (R00571, EC 6.3.4.2). Catalysed by CTP synthase: pyrG (GJW-30_1_02839). Alternatively: ATP + UTP + L-Glutamine + H2O <=> ADP + Orthophosphate + CTP + L-Glutamate (R00573, EC 6.3.4.2). Catalysed by CTP synthase: pyrG.
(4) CTP <=> CDP. ATP + CDP <=> ADP + CTP (R00570, EC 2.7.4.6). Catalysed by nucleoside-diphosphate kinase: ndk.

Adenine ribonucleotide degradation, AMP => Urate (module M00958, complete in this genome):
(1) AMP => IMP. Reaction R00181. No gene is listed for this step.
(2) IMP => Inosine. IMP + H2O <=> Inosine + Orthophosphate (R01126, EC 3.1.3.5). Catalysed by 5'/3'-nucleotidase: surE (GJW-30_1_02890); 5'-nucleotidase / UDP-sugar diphosphatase: yfkN_2 (GJW-30_1_02505).
(3) From the substrate of step 1: AMP => Adenosine. AMP + H2O <=> Adenosine + Orthophosphate (R00183, EC 3.1.3.5). Catalysed by 5'/3'-nucleotidase: surE; 5'-nucleotidase / UDP-sugar diphosphatase: yfkN_2.
(4) Adenosine => Inosine. Adenosine + H2O <=> Inosine + Ammonia (R01560, EC 3.5.4.4). Catalysed by purine-nucleoside/S-methyl-5'-thioadenosine phosphorylase / adenosine deaminase: yfiH (GJW-30_1_01759).
(5) Inosine <=> Hypoxanthine. Inosine + Orthophosphate <=> Hypoxanthine + alpha-D-Ribose 1-phosphate (R01863, EC 2.4.2.1). Catalysed by purine-nucleoside/S-methyl-5'-thioadenosine phosphorylase / adenosine deaminase: yfiH.
(6) Hypoxanthine => Xanthine. Hypoxanthine + NAD+ + H2O <=> Xanthine + NADH + H+ (R01768, EC 1.17.1.4). Catalysed by xanthine dehydrogenase YagR molybdenum-binding subunit: xdhA (GJW-30_1_01089), hcrA (GJW-30_1_02061); xanthine dehydrogenase YagS FAD-binding subunit: hcrB_1 (GJW-30_1_01088), hcrB_2 (GJW-30_1_02062); xanthine dehydrogenase YagT iron-sulfur-binding subunit: cutS_1 (GJW-30_1_01087), cutS_2 (GJW-30_1_02063).
(7) Xanthine => Urate. Xanthine + NAD+ + H2O <=> Urate + NADH + H+ (R02103, EC 1.17.1.4). Catalysed by xanthine dehydrogenase YagR molybdenum-binding subunit: xdhA, hcrA; xanthine dehydrogenase YagS FAD-binding subunit: hcrB_1, hcrB_2; xanthine dehydrogenase YagT iron-sulfur-binding subunit: cutS_1, cutS_2.

Adenine ribonucleotide biosynthesis, IMP => ADP,ATP (module M00049, complete in this genome):
(1) IMP => N6-(1,2-Dicarboxyethyl)-AMP. GTP + IMP + L-Aspartate <=> GDP + Orthophosphate + N6-(1,2-Dicarboxyethyl)-AMP (R01135, EC 6.3.4.4). Catalysed by adenylosuccinate synthase: purA (GJW-30_1_04202).
(2) N6-(1,2-Dicarboxyethyl)-AMP => AMP. N6-(1,2-Dicarboxyethyl)-AMP <=> Fumarate + AMP (R01083, EC 4.3.2.2). Catalysed by adenylosuccinate lyase: purB (GJW-30_1_02306).
(3) AMP <=> ADP. ATP + AMP <=> 2 ADP (R00127, EC 2.7.4.3). Catalysed by adenylate kinase: adk (GJW-30_1_03582).
(4) ADP <=> ATP. ATP + NDP <=> ADP + Nucleoside triphosphate (R00331, EC 2.7.4.6). Catalysed by nucleoside-diphosphate kinase: ndk.

Guanine ribonucleotide degradation, GMP => Urate (module M00959, partly present):
(1) GMP => Guanosine. GMP + H2O <=> Guanosine + Orthophosphate (R01227, EC 3.1.3.5). Catalysed by 5'/3'-nucleotidase: surE; 5'-nucleotidase / UDP-sugar diphosphatase: yfkN_2.
(2) Guanosine <=> Guanine. Guanosine + Orthophosphate <=> Guanine + alpha-D-Ribose 1-phosphate (R02147, EC 2.4.2.1). Catalysed by purine-nucleoside/S-methyl-5'-thioadenosine phosphorylase / adenosine deaminase: yfiH.
(3) Guanine => Xanthine. Reaction R01676. No gene is listed for this step.
(4) Xanthine => Urate. Reaction R02103 (xdhA, hcrA, hcrB_1, hcrB_2, cutS_1, cutS_2), as in step 7 of module M00958.

Further reactions:
  Adenine <=> AMP. AMP + Diphosphate <=> Adenine + 5-Phospho-alpha-D-ribose 1-diphosphate (R00190, EC 2.4.2.7). Catalysed by adenine phosphoribosyltransferase: apt (GJW-30_1_01746).
  dGTP => Deoxyguanosine. dGTP + H2O <=> Deoxyguanosine + Triphosphate (R01856, EC 3.1.5.1). Catalysed by dGTPase: dgt (GJW-30_1_02879).
  dGMP => Deoxyguanosine. dGMP + H2O <=> Deoxyguanosine + Orthophosphate (R01968, EC 3.1.3.5, 3.1.3.89). Catalysed by 5'/3'-nucleotidase: surE; 5'-nucleotidase: GJW-30_1_01539; 5'-nucleotidase / UDP-sugar diphosphatase: yfkN_2.
  Guanine => GMP. GMP + Diphosphate <=> Guanine + 5-Phospho-alpha-D-ribose 1-diphosphate (R01229, EC 2.4.2.22). Catalysed by xanthine phosphoribosyltransferase: gpt (GJW-30_1_02667).
  dGMP <=> dGDP. ATP + dGMP <=> ADP + dGDP (R02090, EC 2.7.4.8). Catalysed by guanylate kinase: gmk.
  Cytosine => Uracil. Cytosine + H2O <=> Uracil + Ammonia (R00974, EC 3.5.4.1). Catalysed by cytosine/creatinine deaminase: codA (GJW-30_1_01535).
  Uracil => UMP. UMP + Diphosphate <=> Uracil + 5-Phospho-alpha-D-ribose 1-diphosphate (R00966, EC 2.4.2.9). Catalysed by uracil phosphoribosyltransferase: upp (GJW-30_1_04014).
  UMP => Uridine. UMP + H2O <=> Uridine + Orthophosphate (R00963, EC 3.1.3.5). Catalysed by 5'/3'-nucleotidase: surE; 5'-nucleotidase / UDP-sugar diphosphatase: yfkN_2.
  CMP => Cytidine. CMP + H2O <=> Cytidine + Orthophosphate (R00511, EC 3.1.3.5). Catalysed by 5'/3'-nucleotidase: surE; 5'-nucleotidase / UDP-sugar diphosphatase: yfkN_2.
  CMP <=> CDP. ATP + CMP <=> ADP + CDP (R00512, EC 2.7.4.25). Catalysed by CMP/dCMP kinase: cmk (GJW-30_1_04273).
  Cytidine => Uridine. Cytidine + H2O <=> Uridine + Ammonia (R01878, EC 3.5.4.5). Catalysed by cytidine deaminase: bsr (GJW-30_1_04229).
  dUMP => dUDP. ATP + dUMP <=> ADP + dUDP (R02098, EC 2.7.4.9). Catalysed by dTMP kinase: tmk.
  dUMP => Deoxyuridine. dUMP + H2O <=> Deoxyuridine + Orthophosphate (R02102, EC 3.1.3.5, 3.1.3.89). Catalysed by 5'/3'-nucleotidase: surE; 5'-nucleotidase: GJW-30_1_01539; 5'-nucleotidase / UDP-sugar diphosphatase: yfkN_2.
  dCMP => Deoxycytidine. dCMP + H2O <=> Deoxycytidine + Orthophosphate (R01664, EC 3.1.3.5, 3.1.3.89). Catalysed by 5'/3'-nucleotidase: surE; 5'-nucleotidase: GJW-30_1_01539; 5'-nucleotidase / UDP-sugar diphosphatase: yfkN_2.
  dCMP <=> dCDP. ATP + dCMP <=> ADP + dCDP (R01665, EC 2.7.4.25). Catalysed by CMP/dCMP kinase: cmk.
  Deoxycytidine => Deoxyuridine. Deoxycytidine + H2O <=> Deoxyuridine + Ammonia (R02485, EC 3.5.4.5). Catalysed by cytidine deaminase: bsr.
  dCTP => dUTP. dCTP + H2O <=> dUTP + Ammonia (R02325, EC 3.5.4.13). Catalysed by dCTP deaminase: GJW-30_1_00474.
  dTMP => Thymidine. dTMP + H2O <=> Thymidine + Orthophosphate (R01569, EC 3.1.3.5, 3.1.3.89). Catalysed by 5'/3'-nucleotidase: surE; 5'-nucleotidase: GJW-30_1_01539; 5'-nucleotidase / UDP-sugar diphosphatase: yfkN_2.
  dTTP => dTMP. dTTP + H2O <=> dTMP + Diphosphate (R11323, EC 3.6.1.9, 3.6.1.-). Catalysed by nucleoside triphosphate diphosphatase: mazG (GJW-30_1_03001); nucleoside triphosphate pyrophosphatase: yceF (GJW-30_1_00753), yhdE (GJW-30_1_01344).
  Adenosine <=> Adenine. Adenosine + Orthophosphate <=> Adenine + alpha-D-Ribose 1-phosphate (R01561, EC 2.4.2.1). Catalysed by purine-nucleoside/S-methyl-5'-thioadenosine phosphorylase / adenosine deaminase: yfiH.
  Xanthine => Xanthosine 5'-phosphate. Xanthosine 5'-phosphate + Diphosphate <=> Xanthine + 5-Phospho-alpha-D-ribose 1-diphosphate (R02142, EC 2.4.2.22). Catalysed by xanthine phosphoribosyltransferase: gpt.
  Xanthosine 5'-phosphate => Xanthosine. Xanthosine 5'-phosphate + H2O <=> Xanthosine + Orthophosphate (R02719, EC 3.1.3.5). Catalysed by 5'/3'-nucleotidase: surE; 5'-nucleotidase / UDP-sugar diphosphatase: yfkN_2.
  ATP => AMP. ATP + H2O <=> AMP + Diphosphate (R00087, EC 3.6.1.9). Catalysed by nucleoside triphosphate diphosphatase: mazG.
  GTP => GMP. GTP + H2O <=> GMP + Diphosphate (R00426, EC 3.6.1.9). Catalysed by nucleoside triphosphate diphosphatase: mazG.
  UTP => UMP. UTP + H2O <=> UMP + Diphosphate (R00662, EC 3.6.1.9, 3.6.1.-). Catalysed by nucleoside triphosphate diphosphatase: mazG; nucleoside triphosphate pyrophosphatase: yceF, yhdE.
  CTP => CMP. CTP + H2O <=> CMP + Diphosphate (R00515, EC 3.6.1.9, 3.6.1.-). Catalysed by nucleoside triphosphate diphosphatase: mazG; nucleoside triphosphate pyrophosphatase: yceF, yhdE.
  XTP => Xanthosine 5'-phosphate. XTP + H2O <=> Xanthosine 5'-phosphate + Diphosphate (R02720, EC 3.6.1.66). Catalysed by XTP/dITP diphosphohydrolase: rdgB (GJW-30_1_04333).
  dIDP <=> dITP. ATP + dIDP <=> ADP + dITP (R03530, EC 2.7.4.6). Catalysed by nucleoside-diphosphate kinase: ndk.
  dITP => 2'-Deoxyinosine 5'-phosphate. dITP + H2O <=> 2'-Deoxyinosine 5'-phosphate + Diphosphate (R03531, EC 3.6.1.66). Catalysed by XTP/dITP diphosphohydrolase: rdgB.
  2'-Deoxyinosine 5'-phosphate => Deoxyinosine. 2'-Deoxyinosine 5'-phosphate + H2O <=> Deoxyinosine + Orthophosphate (R12958, EC 3.1.3.5, 3.1.3.89). Catalysed by 5'/3'-nucleotidase: surE; 5'-nucleotidase: GJW-30_1_01539; 5'-nucleotidase / UDP-sugar diphosphatase: yfkN_2.
  IDP <=> ITP. ATP + IDP <=> ADP + ITP (R00722, EC 2.7.4.6). Catalysed by nucleoside-diphosphate kinase: ndk.
  dAMP <=> dADP. ATP + dAMP <=> ADP + dADP (R01547, EC 2.7.4.3). Catalysed by adenylate kinase: adk.
  dAMP => Deoxyadenosine. dAMP + H2O <=> Deoxyadenosine + Orthophosphate (R02088, EC 3.1.3.5, 3.1.3.89). Catalysed by 5'/3'-nucleotidase: surE; 5'-nucleotidase: GJW-30_1_01539; 5'-nucleotidase / UDP-sugar diphosphatase: yfkN_2.

Modules complete in this genome:
  Adenine ribonucleotide biosynthesis, IMP => ADP,ATP (M00049)
  Guanine ribonucleotide biosynthesis, IMP => GDP,GTP (M00050)
  Pyrimidine ribonucleotide biosynthesis, UMP => UDP/UTP,CDP/CTP (M00052)
  Deoxyribonucleotide biosynthesis, ADP/GDP/CDP/UDP => dATP/dGTP/dCTP/dUTP (M00053)
  Pyrimidine deoxyribonucleotide biosynthesis, UDP => dTTP (M00938)
  Adenine ribonucleotide degradation, AMP => Urate (M00958)
